AGORA2 Campylobacter jejuni jejuni M1: Exchange/demand reaction
Organism: Campylobacter jejuni jejuni M1
119 reactions and 97 genes.

1. Demand for ATP, Cytosolic
   ATP + Water -> ADP + proton + hydrogenphosphate  (cytosol)

2. DNA replication
   -> DNA replication  (cytosol)
   Genes: 645464.7.peg.987 and 645464.7.peg.3 and (645464.7.peg.1562 or 645464.7.peg.1563) and 645464.7.peg.698 and 645464.7.peg.1034 and 645464.7.peg.1606 and 645464.7.peg.1 and 645464.7.peg.1125 and 645464.7.peg.2 and 645464.7.peg.648 and 645464.7.peg.556

3. Protein biosynthesis
   -> Protein biosynthesis  (cytosol)
   Genes: 645464.7.peg.381 and 645464.7.peg.1619 and 645464.7.peg.1618 and 645464.7.peg.1623 and 645464.7.peg.1633 and 645464.7.peg.1035 and 645464.7.peg.772 and 645464.7.peg.1621 and 645464.7.peg.1631 and 645464.7.peg.1632 and 645464.7.peg.157 and 645464.7.peg.199 and 645464.7.peg.368 and 645464.7.peg.854 and 645464.7.peg.91 and 645464.7.peg.460 and 645464.7.peg.1627 and 645464.7.peg.1054 and 645464.7.peg.1148 and 645464.7.peg.350 and 645464.7.peg.1518 and 645464.7.peg.855 and 645464.7.peg.1023 and 645464.7.peg.1237 and 645464.7.peg.1383 and 645464.7.peg.1617 and 645464.7.peg.95 and 645464.7.peg.608 and 645464.7.peg.1409 and 645464.7.peg.1630 and 645464.7.peg.925 and 645464.7.peg.1408 and 645464.7.peg.455 and 645464.7.peg.429 and 645464.7.peg.226 and 645464.7.peg.227 and 645464.7.peg.311 and 645464.7.peg.369 and 645464.7.peg.1517 and 645464.7.peg.1634 and 645464.7.peg.683 and 645464.7.peg.1033 and 645464.7.peg.1626 and 645464.7.peg.1625 and 645464.7.peg.1024 and 645464.7.peg.459 and 645464.7.peg.805 and 645464.7.peg.1629 and 645464.7.peg.1624 and 645464.7.peg.1620 and 645464.7.peg.1163 and 645464.7.peg.731 and 645464.7.peg.477 and 645464.7.peg.1253 and 645464.7.peg.744 and 645464.7.peg.378 and 645464.7.peg.454 and 645464.7.peg.1622 and 645464.7.peg.843 and 645464.7.peg.1635 and 645464.7.peg.1628 and 645464.7.peg.1535 and 645464.7.peg.1200 and 645464.7.peg.1519 and 645464.7.peg.630 and 645464.7.peg.456 and 645464.7.peg.1141 and 645464.7.peg.1636 and 645464.7.peg.694 and 645464.7.peg.1516 and 645464.7.peg.450 and 645464.7.peg.690 and 645464.7.peg.1521 and 645464.7.peg.92

4. RNA transcription
   -> RNA transcription  (cytosol)
   Genes: 645464.7.peg.758 and 645464.7.peg.961 and 645464.7.peg.924 and 645464.7.peg.1520 and 645464.7.peg.693 and (645464.7.peg.1234 or 645464.7.peg.1557) and 645464.7.peg.458 and 645464.7.peg.1559 and 645464.7.peg.457 and 645464.7.peg.439

Boundary reactions, cytosol, leaves the system: 4-Hydroxy-benzyl alcohol; 5-deoxyribose; 5-Methylthio-D-ribose; S-Adenosyl-4-methylthio-2-oxobutanoate; glycolaldehyde; Sodium; Biotin; cardiolipin (tetraoctadecanoyl, n-C18:0); cardiolipin (14-methyl-hexadecanoyl, anteiso-C17); cardiolipin (15-methyl-hexadecanoyl, iso-C17); 5-Deoxyadenosine; KDO(2)-lipid IV(A) with laurate; [ThiS protein].

Boundary reactions, cytosol, both ways: 4,5-dihydroxy-2,3-pentanedione; Produced biomass; Reduced glutathione; Sulfur; Thiocarboxy-[ThiS protein].

Boundary reactions, extracellular space, both ways: 2-Demethylmenaquinone 8; 7-Aminoclonazepam; Citrate-Mg; Acetate; 2-Oxoglutarate; L-alanine; L-alanyl-L-aspartate; L-alanyl-L-glutamine; L-alanyl-L-glutamate; L-alanylglycine; L-alanyl-L-histidine; L-alanyl-L-leucine; L-alanyl-L-threonine; 7-Amino Nitrozepam; D-Arabinose; L-asparagine; arsenite; arsenate; L-aspartate; benzoate; Benzamide; calcium(2+); Cadmium; L-cysteinylglycine; Chloramphenicol; Chloride; Carbon dioxide; Co2+; Cu2+; L-cysteine; Cytidine; Clonazepam; Dimethyl sulfide; Dimethyl sulfoxide; Fe2+; Fe3+; Fumarate; Glycine; Glycyl-L-asparagine; Glycyl-L-aspartate; Glycerol 3-phosphate; Gly-Cys; Glycyl-L-glutamine; Glycyl-L-glutamate; Glycylleucine; Glycyl-L-methionine; Glycylphenylalanine; Glycylproline; Glycyl-L-tyrosine; proton; Water; Hydrogen sulfide; Hg2+; L-histidine; L-isoleucine; potassium; D-lactate; L-lactate; L-leucine; L-malate; methanol; D-Methionine; L-methionine; L-methionyl-L-alanine; L-Methionine Sulfoxide; magnesium; Mn2+; Menaquinone 8; Sodium; Nicotinamide; Nitrosochloramphenicol; Ammonium; Nitrite; Nitrate; Nitrazepam, Benzalin, Neozepam; O2; Lead; p-Cresol; L-phenylalanine; hydrogenphosphate; Pimelate; (R)-Pantothenate; Diphosphate; L-proline; Putrescine; Pyridoxamine; Pyridoxal; Pyridoxine; Pyruvate; L-serine; sulfate; Succinate; Thiamin; trimethylamine; Trimethylamine N-oxide; L-valine; Zinc.

Genes: 645464.7.peg.987, 645464.7.peg.3, 645464.7.peg.1562, 645464.7.peg.1563, 645464.7.peg.698, 645464.7.peg.1034, 645464.7.peg.1606, 645464.7.peg.1, 645464.7.peg.1125, 645464.7.peg.2, 645464.7.peg.648, 645464.7.peg.556, 645464.7.peg.381, 645464.7.peg.1619, 645464.7.peg.1618, 645464.7.peg.1623, 645464.7.peg.1633, 645464.7.peg.1035, 645464.7.peg.772, 645464.7.peg.1621, 645464.7.peg.1631, 645464.7.peg.1632, 645464.7.peg.157, 645464.7.peg.199, 645464.7.peg.368, 645464.7.peg.854, 645464.7.peg.91, 645464.7.peg.460, 645464.7.peg.1627, 645464.7.peg.1054, 645464.7.peg.1148, 645464.7.peg.350, 645464.7.peg.1518, 645464.7.peg.855, 645464.7.peg.1023, 645464.7.peg.1237, 645464.7.peg.1383, 645464.7.peg.1617, 645464.7.peg.95, 645464.7.peg.608, 645464.7.peg.1409, 645464.7.peg.1630, 645464.7.peg.925, 645464.7.peg.1408, 645464.7.peg.455, 645464.7.peg.429, 645464.7.peg.226, 645464.7.peg.227, 645464.7.peg.311, 645464.7.peg.369, 645464.7.peg.1517, 645464.7.peg.1634, 645464.7.peg.683, 645464.7.peg.1033, 645464.7.peg.1626, 645464.7.peg.1625, 645464.7.peg.1024, 645464.7.peg.459, 645464.7.peg.805, 645464.7.peg.1629, 645464.7.peg.1624, 645464.7.peg.1620, 645464.7.peg.1163, 645464.7.peg.731, 645464.7.peg.477, 645464.7.peg.1253, 645464.7.peg.744, 645464.7.peg.378, 645464.7.peg.454, 645464.7.peg.1622, 645464.7.peg.843, 645464.7.peg.1635, 645464.7.peg.1628, 645464.7.peg.1535, 645464.7.peg.1200, 645464.7.peg.1519, 645464.7.peg.630, 645464.7.peg.456, 645464.7.peg.1141, 645464.7.peg.1636, 645464.7.peg.694, 645464.7.peg.1516, 645464.7.peg.450, 645464.7.peg.690, 645464.7.peg.1521, 645464.7.peg.92, 645464.7.peg.758, 645464.7.peg.961, 645464.7.peg.924, 645464.7.peg.1520, 645464.7.peg.693, 645464.7.peg.1234, 645464.7.peg.1557, 645464.7.peg.458, 645464.7.peg.1559, 645464.7.peg.457, 645464.7.peg.439